Generic genome-scale metabolic model of Homo sapiens (saracardoso/Metabolic_Models): Beta oxidation of even-chain fatty acids (peroxisomal)
Organism: Homo sapiens
50 reactions and 9 genes.

reaction | equation | compartment | EC | gene rule | PMID
HMR 3053 | 12,15,18,21-tetracosatetraenoyl-CoA + 11 CoA + 11 H2O + 11 NAD+ + 7 O2 -> 12 acetyl-CoA + 11 H+ + 7 H2O2 + 11 NADH | peroxisome | - | - | -
HMR 3054 | (9Z,12Z,15Z,18Z,21Z)-tetracosapentaenoyl-CoA + 11 CoA + 11 H2O + 11 NAD+ + 6 O2 -> 12 acetyl-CoA + 11 H+ + 6 H2O2 + 11 NADH | peroxisome | - | - | -
HMR 3055 | (9Z,12Z,15Z,18Z)-tetracosatetraenoyl-CoA + 11 CoA + 11 H2O + 11 NAD+ + 11 O2 -> 12 acetyl-CoA + 3 H+ + 11 H2O2 + 11 NADH | peroxisome | - | - | -
Acyl Coenzyme A Oxidase | hexacosanoyl-CoA + O2 -> (2E)-hexacosenoyl-CoA + H2O2 | peroxisome | 1.3.3.6 | ACOX3 or ACOX1 | 7876265, 17458872
Enoyl Coenzyme A Hydratase | (2E)-hexacosenoyl-CoA + H2O -> 3-hydroxyhexacosanoyl-CoA | peroxisome | 4.2.1.17 | HADHA and EHHADH and ECI1 and ECI2 | 16385454, 8902629, 9089413
3-Hydroxyacyl Coenzyme A Dehydrogenase | 3-hydroxyhexacosanoyl-CoA + NAD+ -> 3-oxohexacosanoyl-CoA + H+ + NADH | peroxisome | 1.1.1.35, 1.1.1.211 | ACAA1 and EHHADH and HSD17B4 | 16385454, 8902629, 9089413
HMR_3060 | 3-oxohexacosanoyl-CoA + CoA -> acetyl-CoA + tetracosanoyl-CoA | peroxisome | 2.3.1.16 | ACAA1 and MYO5B | 1679347
Acyl Coenzyme A Oxidase | O2 + tetracosanoyl-CoA -> (2E)-tetracosenoyl-CoA + H2O2 | peroxisome | 1.3.3.6 | ACOX3 or ACOX1 | -
Enoyl Coenzyme A Hydratase | (2E)-tetracosenoyl-CoA + H2O -> 3-hydroxytetracosanoyl-CoA | peroxisome | 4.2.1.17 | HADHA and EHHADH and ECI1 and ECI2 | -
3-Hydroxyacyl Coenzyme A Dehydrogenase | 3-hydroxytetracosanoyl-CoA + NAD+ -> 3-oxotetracosanoyl-CoA + H+ + NADH | peroxisome | 1.1.1.35, 1.1.1.211 | ACAA1 and EHHADH and HSD17B4 | -
Acetyl Coenzyme A C-Acyltransferase | 3-oxotetracosanoyl-CoA + CoA -> acetyl-CoA + docosanoyl-CoA | peroxisome | 2.3.1.16 | ACAA1 and MYO5B | -
Acyl Coenzyme A Oxidase | docosanoyl-CoA + O2 -> (2E)-docosenoyl-CoA + H2O2 | peroxisome | 1.3.3.6 | ACOX3 or ACOX1 | -
Enoyl Coenzyme A Hydratase | (2E)-docosenoyl-CoA + H2O -> 3-hydroxydocosanoyl-CoA | peroxisome | 4.2.1.17 | HADHA and EHHADH and ECI1 and ECI2 | -
3-Hydroxyacyl Coenzyme A Dehydrogenase | 3-hydroxydocosanoyl-CoA + NAD+ -> 3-oxodocosanoyl-CoA + H+ + NADH | peroxisome | 1.1.1.35, 1.1.1.211 | ACAA1 and EHHADH and HSD17B4 | -
Acetyl Coenzyme A C-Acyltransferase | 3-oxodocosanoyl-CoA + CoA -> acetyl-CoA + eicosanoyl-CoA | peroxisome | 2.3.1.16 | ACAA1 and MYO5B | -
Acyl Coenzyme A Oxidase | eicosanoyl-CoA + O2 -> (2E)-eicosenoyl-CoA + H2O2 | peroxisome | 1.3.3.6 | ACOX3 or ACOX1 | -
Enoyl Coenzyme A Hydratase | (2E)-eicosenoyl-CoA + H2O -> 3-hydroxyeicosanoyl-CoA | peroxisome | 4.2.1.17 | HADHA and EHHADH and ECI1 and ECI2 | -
3-Hydroxyacyl Coenzyme A Dehydrogenase | 3-hydroxyeicosanoyl-CoA + NAD+ -> 3-oxoeicosanoyl-CoA + H+ + NADH | peroxisome | 1.1.1.35, 1.1.1.211 | ACAA1 and EHHADH and HSD17B4 | -
Acetyl Coenzyme A C-Acyltransferase | 3-oxoeicosanoyl-CoA + CoA -> acetyl-CoA + stearoyl-CoA | peroxisome | 2.3.1.16 | ACAA1 and MYO5B | -
HMR_3074 | O2 + stearoyl-CoA -> (2E)-octadecenoyl-CoA + H2O2 | peroxisome | 1.3.3.6 | ACOX3 or ACOX1 | -
Enoyl Coenzyme A Hydratase | (2E)-octadecenoyl-CoA + H2O -> 3-hydroxyoctadecanoyl-CoA | peroxisome | 4.2.1.17 | HADHA and EHHADH and ECI1 and ECI2 | -
3-Hydroxyacyl Coenzyme A Dehydrogenase | 3-hydroxyoctadecanoyl-CoA + NAD+ -> 3-oxooctadecanoyl-CoA + H+ + NADH | peroxisome | 1.1.1.35, 1.1.1.211 | ACAA1 and EHHADH and HSD17B4 | -
HMR_3077 | 3-oxooctadecanoyl-CoA + CoA -> acetyl-CoA + palmitoyl-CoA | peroxisome | 2.3.1.16 | ACAA1 and MYO5B | -
HMR_3078 | O2 + palmitoyl-CoA -> (2E)-hexadecenoyl-CoA + H2O2 | peroxisome | 1.3.3.6 | ACOX3 or ACOX1 | 17603022, 6240978, 7876265
HMR_3079 | (2E)-hexadecenoyl-CoA + H2O -> (S)-3-hydroxyhexadecanoyl-CoA | peroxisome | 4.2.1.17 | HADHA and EHHADH and ECI1 and ECI2 | 8012501, 8188243
HMR_3080 | (S)-3-hydroxyhexadecanoyl-CoA + NAD+ -> 3-oxopalmitoyl-CoA + H+ + NADH | peroxisome | 1.1.1.35, 1.1.1.211 | ACAA1 and EHHADH and HSD17B4 | 10231530, 10329704, 1550553, 1651711, 7150615, 8188243, 8687463, 9553139
HMR_3081 | 3-oxopalmitoyl-CoA + CoA -> acetyl-CoA + myristoyl-CoA | peroxisome | 2.3.1.16 | ACAA1 and MYO5B | 10706581, 1121274, 1679347, 3194209, 6378901, 8241273
HMR_3082 | myristoyl-CoA + O2 -> (2E)-tetradecenoyl-CoA + H2O2 | peroxisome | 1.3.3.6 | ACOX3 or ACOX1 | 17603022, 6240978, 7876265
HMR_3083 | (2E)-tetradecenoyl-CoA + H2O -> (S)-3-hydroxytetradecanoyl-CoA | peroxisome | 4.2.1.17 | HADHA and EHHADH and ECI1 and ECI2 | 8012501, 8188243
HMR_3084 | (S)-3-hydroxytetradecanoyl-CoA + NAD+ -> 3-oxotetradecanoyl-CoA + H+ + NADH | peroxisome | 1.1.1.35, 1.1.1.211 | ACAA1 and EHHADH and HSD17B4 | 10231530, 10329704, 1550553, 1651711, 7150615, 8188243, 8687463, 9553139
HMR_3085 | 3-oxotetradecanoyl-CoA + CoA -> acetyl-CoA + lauroyl-CoA | peroxisome | 2.3.1.16 | ACAA1 and MYO5B | 1121274, 1679347, 3194209, 6378901, 8241273
HMR_3086 | lauroyl-CoA + O2 -> (2E)-dodecenoyl-CoA + H2O2 | peroxisome | 1.3.3.6 | ACOX3 or ACOX1 | 17603022, 6240978, 7876265
HMR_3087 | (2E)-dodecenoyl-CoA + H2O -> (S)-3-hydroxydodecanoyl-CoA | peroxisome | 4.2.1.17 | HADHA and EHHADH and ECI1 and ECI2 | 8012501, 8188243
HMR_3088 | (S)-3-hydroxydodecanoyl-CoA + NAD+ -> 3-oxododecanoyl-CoA + H+ + NADH | peroxisome | 1.1.1.35, 1.1.1.211 | ACAA1 and EHHADH and HSD17B4 | 10231530, 10329704, 1550553, 1651711, 7150615, 8188243, 8687463, 9553139
HMR_3089 | 3-oxododecanoyl-CoA + CoA -> acetyl-CoA + decanoyl-CoA | peroxisome | 2.3.1.16 | ACAA1 and MYO5B | 1121274, 1679347, 3194209, 6378901, 8241273
HMR_3090 | decanoyl-CoA + O2 -> (2E)-decenoyl-CoA + H2O2 | peroxisome | 1.3.3.6 | ACOX3 or ACOX1 | 17603022, 6240978, 7876265
HMR_3091 | (2E)-decenoyl-CoA + H2O -> (S)-hydroxydecanoyl-CoA | peroxisome | 4.2.1.17 | HADHA and EHHADH and ECI1 and ECI2 | 8012501, 8188243
HMR_3092 | (S)-hydroxydecanoyl-CoA + NAD+ -> 3-oxodecanoyl-CoA + H+ + NADH | peroxisome | 1.1.1.35, 1.1.1.211 | ACAA1 and EHHADH and HSD17B4 | 10231530, 10329704, 1550553, 1651711, 7150615, 8188243, 8687463, 9553139
HMR_3093 | 3-oxodecanoyl-CoA + CoA -> acetyl-CoA + octanoyl-CoA | peroxisome | 2.3.1.16 | ACAA1 and MYO5B | 1121274, 1679347, 3194209, 6378901, 8241273
Acyl Coenzyme A Oxidase | O2 + octanoyl-CoA -> (2E)-octenoyl-CoA + H2O2 | peroxisome | 1.3.3.6 | ACOX3 or ACOX1 | 13295225, 3597357
Enoyl Coenzyme A Hydratase | (2E)-octenoyl-CoA + H2O -> (S)-hydroxyoctanoyl-CoA | peroxisome | 4.2.1.17 | HADHA and EHHADH and ECI1 and ECI2 | 8012501, 8188243, 13295248
3-Hydroxyacyl Coenzyme A Dehydrogenase | (S)-hydroxyoctanoyl-CoA + NAD+ -> 3-oxooctanoyl-CoA + H+ + NADH | peroxisome | 1.1.1.35, 1.1.1.211 | ACAA1 and EHHADH and HSD17B4 | 10231530, 10329704, 1550553, 1651711, 7150615, 8188243, 8687463, 9553139, 8687463
Acetyl Coenzyme A C-Acyltransferase | 3-oxooctanoyl-CoA + CoA -> acetyl-CoA + hexanoyl-CoA | peroxisome | 2.3.1.16 | ACAA1 and MYO5B | 1121274, 1679347, 3194209, 6378901, 8241273, 1550553
Acyl Coenzyme A Oxidase | hexanoyl-CoA + O2 -> (2E)-hexenoyl-CoA + H2O2 | peroxisome | 1.3.3.6 | ACOX3 or ACOX1 | 13295225, 3597357
Enoyl Coenzyme A Hydratase | (2E)-hexenoyl-CoA + H2O -> (S)-hydroxyhexanoyl-CoA | peroxisome | 4.2.1.17 | HADHA and EHHADH and ECI1 and ECI2 | 8012501, 8188243
3-Hydroxyacyl Coenzyme A Dehydrogenase | (S)-hydroxyhexanoyl-CoA + NAD+ -> 3-oxohexanoyl-CoA + H+ + NADH | peroxisome | 1.1.1.35, 1.1.1.211 | ACAA1 and EHHADH and HSD17B4 | 10231530, 10329704, 1550553, 1651711, 7150615, 8188243, 8687463, 9553139, 8687463
Acetyl Coenzyme A C-Acyltransferase | 3-oxohexanoyl-CoA + CoA -> acetyl-CoA + butyryl-CoA | peroxisome | 2.3.1.16 | ACAA1 and MYO5B | 10806397, 1121274, 1679347, 1735445, 1979337, 2048733, 3194209, 6378901, 8241273, 1550553
Acyl Coenzyme A Oxidase | butyryl-CoA + O2 -> crotonyl-CoA + H2O2 | peroxisome | 1.3.3.6 | ACOX3 or ACOX1 | 13295225, 3597357
HMR_3103 | crotonyl-CoA + H2O -> (S)-3-hydroxybutyryl-CoA | peroxisome | 4.2.1.17 | HADHA and EHHADH and ECI1 and ECI2 | 1735445, 8012501, 8188243, 13295248
HMR_3104 | (S)-3-hydroxybutyryl-CoA + NAD+ -> acetoacetyl-CoA + H+ + NADH | peroxisome | 1.1.1.35, 1.1.1.211 | ACAA1 and EHHADH and HSD17B4 | 10231530, 10329704, 1651711, 1735445, 6773478, 7150615, 8188243, 8687463, 9553139, 8687463, 10231530

Genes: ACOX3, ACOX1, HADHA, EHHADH, ECI1, ECI2, ACAA1, HSD17B4, MYO5B